AGORA2 Streptococcus mutans AC4446: Nucleotide sugar metabolism
Organism: Streptococcus mutans AC4446
4 reactions and 8 genes.

1. CDP-3,6-dideoxy-D-glucose 2-epimerase
   CDP-3,6-dideoxy-D-glucose ⇌ CDP-3,6-dideoxy-D-mannose  (cytosol)
   Genes: D819_RS03555 or wecB

2. Glucose-1-Phosphate Thymidylyltransferase, EC 2.7.7.24
   dTTP + D-Glucose 1-phosphate + H+ → dTDP-glucose(2-) + Diphosphate  (cytosol)
   Genes: rfbA or D819_RS03460

3. DTDPglucose 4, 6-Dehydratase, EC 4.2.1.46
   dTDP-glucose(2-) → dTDP-4-dehydro-6-deoxy-alpha-D-glucose(2-) + H2O  (cytosol)
   Genes: WP_002273831.1 or D819_RS03470

4. ATP:D-ribose-5-phosphate 1-phosphotransferase
   ATP + alpha-D-Ribose 5-phosphate ⇌ ADP + H+ + D-Ribose 1,5-bisphosphate  (cytosol)
   Genes: WP_002262254.1 or D819_RS04955

Genes: D819_RS03555, wecB, rfbA, D819_RS03460, WP_002262254.1, D819_RS04955, WP_002273831.1, D819_RS03470